Cysteine and methionine metabolism in Pseudomonas aeruginosa
Subsystem of Pseudomonas_aeruginosa_BLD15_1_SEED_model (liaochen1988/Source_code_for_Pseudomonas_Metabolomics_Paper), a genome-scale metabolic model of Pseudomonas aeruginosa. It holds 21 reactions and 31 genes.
The model file names no subsystems; reactions are grouped by the subsystem or pathway that their identifiers have in BiGG, VMH, KEGG or MetaCyc, so a group may be only a fragment of its pathway.

- Acetyl-CoA + L-Serine -> CoA + O-Acetyl-L-serine in the cytosol_0. acetyl CoA L serine O acetyltransferase (EC 2.3.1.30), encoded by fig|287.6641.peg.1235 or fig|287.6641.peg.3514.
- H2S + O-Acetyl-L-serine -> Acetate + L-Cysteine in the cytosol_0. O3 acetyl L serine hydrogen sulfide 2 amino 2 carboxyethyltransferase (EC 2.5.1.47, 2.5.1.65), encoded by (fig|287.6641.peg.2640 or fig|287.6641.peg.3515) or fig|287.6641.peg.4841.
- H2O + L-Cysteine -> NH3 + Pyruvate + H+ + H2S in the cytosol_0. L Cysteine hydrogen sulfide lyase deaminating pyruvate forming (EC 4.1.99.1, 4.4.1.1, 4.4.1.28), encoded by fig|287.6641.peg.463.
- Sulfite + Mercaptopyruvate <-> Pyruvate + H2S2O3 in the cytosol_0. 3-Mercaptopyruvate:cyanide sulfurtransferase (EC 2.8.1.2), encoded by fig|287.6641.peg.569.
- 3-Sulfolactate <-> Pyruvate + Sulfite in the cytosol_0. 3-sulfolactate bisulfite-lyase (EC 4.4.1.24), encoded by fig|287.6641.peg.1576 or fig|287.6641.peg.6059 or fig|287.6641.peg.5110.
- H2S2O3 + O-Acetyl-L-homoserine + trdrd -> Acetate + H+ + Sulfite + Homocysteine + trdox in the cytosol_0. O acetyl L homoserine acetate lyase L homocysteine forming, encoded by fig|287.6641.peg.2003 or fig|287.6641.peg.5956 or fig|287.6641.peg.4182.
- Homocysteine + 5-Methyltetrahydropteroyltri-L-glutamate <-> L-Methionine + Tetrahydropteroyltri-L-glutamate in the cytosol_0. 5 Methyltetrahydropteroyltri L glutamate L homocysteine S methyltransferase (EC 2.1.1.14), encoded by fig|287.6641.peg.3699.
- H2O + ATP + L-Methionine -> Phosphate + PPi + S-Adenosyl-L-methionine + H+ in the cytosol_0. ATP L methionine S adenosyltransferase (EC 2.5.1.6), encoded by fig|287.6641.peg.618.
- S-Adenosyl-L-methionine + H+ -> CO2 + S-Adenosylmethioninamine in the cytosol_0. S adenosyl L methionine carboxy lyase 5 deoxy 5 adenosyl3 aminopropylmethylsulfonium forming (EC 4.1.1.50), encoded by fig|287.6641.peg.725 or fig|287.6641.peg.5688.
- Putrescine + S-Adenosylmethioninamine -> H+ + 5-Methylthioadenosine + Spermidine in the cytosol_0. S-Adenosylmethioninamine:putrescine 3-aminopropyltransferase (EC 2.5.1.16), encoded by fig|287.6641.peg.5689 or fig|287.6641.peg.4053.
- L-Glutamate + 4-methylthio 2-oxobutyrate <-> 2-Oxoglutarate + L-Methionine in the cytosol_0. 2-keto-4-methylthiobutyrate transamination (EC 2.6.1.5, 2.6.1.57), encoded by fig|287.6641.peg.1253.
- Homocysteine + 5-Methyltetrahydrofolate <-> L-Methionine + Tetrahydrofolate in the cytosol_0. 5-Methyltetrahydrofolate:L-homocysteine S-methyltransferase (EC 2.1.1.13), encoded by fig|287.6641.peg.3792.
- H2O + S-Adenosyl-homocysteine <-> Homocysteine + Adenosine in the cytosol_0. S-Adenosyl-L-homocysteine hydrolase (EC 3.3.1.1), encoded by fig|287.6641.peg.496 or (fig|287.6641.peg.1200 or fig|287.6641.peg.4064).
- H2S + O-Succinyl-L-homoserine -> Succinate + Homocysteine in the cytosol_0. O4 succinyl L homoserine hydrogen sulfide S 3 amino 3 carboxypropyltransferase (EC 2.5.1.-, 2.5.1.48), encoded by fig|287.6641.peg.2003 or fig|287.6641.peg.5956.
- H2S + O-Acetyl-L-homoserine -> Acetate + Homocysteine in the cytosol_0. O acetyl L homoserine hydrogen sulfide S 3 amino 3 carboxypropyltransferase (EC 2.5.1.49, 4.2.99.10), encoded by fig|287.6641.peg.4182 or fig|287.6641.peg.5956 or fig|287.6641.peg.2003.
- methylthioribulose-1-phosphate -> H2O + 2,3-diketo5-methylthio-1-phosphopentane in the cytosol_0. S-Methyl-5-thio-D-ribulose-1-phosphate hydro-lyase (EC 4.2.1.109), encoded by fig|287.6641.peg.4058.
- 2,3-diketo5-methylthio-1-phosphopentane <-> 2-Hydroxy-3-keto-5-methylthiopentenyl-1-phosphate in the cytosol_0. 2 3 diketo 5 methylthiopentyl 1 phosphate keto enol isomerase (EC 3.1.3.77, 5.3.2.5), encoded by fig|287.6641.peg.4056.
- H2O + 2-Hydroxy-3-keto-5-methylthiopentenyl-1-phosphate -> Phosphate + 1,2-dihydroxy-3-keto-5-methylthiopentene in the cytosol_0. 2 hydroxy 5 methylthio 3 oxopent 1 enyl phosphate phosphohydrolase (EC 3.1.3.77, 3.1.3.87), encoded by fig|287.6641.peg.4056.
- O2 + 1,2-dihydroxy-3-keto-5-methylthiopentene -> Formate + 2 H+ + 4-methylthio 2-oxobutyrate in the cytosol_0. 1 2 dihydroxy 5 methylthiopent 1 en 3 one oxygen oxidoreductase formate forming (EC 1.13.11.54), encoded by fig|287.6641.peg.4057.
- Acetyl-CoA + L-Homoserine -> CoA + O-Acetyl-L-homoserine in the cytosol_0. Acetyl-CoA:L-homoserine O-acetyltransferase (EC 2.3.1.31), encoded by fig|287.6641.peg.452 or fig|287.6641.peg.5283.
- NAD + 3-Mercaptolactate <-> NADH + H+ + Mercaptopyruvate in the cytosol_0. 3-Mercaptolactate:NAD+ oxidoreductase (EC 1.1.1.27), encoded by fig|287.6641.peg.3171 or fig|287.6641.peg.5686.

Genes: fig|287.6641.peg.1235, fig|287.6641.peg.3514, fig|287.6641.peg.2640, fig|287.6641.peg.3515, fig|287.6641.peg.4841, fig|287.6641.peg.4058, fig|287.6641.peg.2003, fig|287.6641.peg.5956, fig|287.6641.peg.4182, fig|287.6641.peg.3699, fig|287.6641.peg.463, fig|287.6641.peg.618, fig|287.6641.peg.569, fig|287.6641.peg.452, fig|287.6641.peg.5283, fig|287.6641.peg.3171, fig|287.6641.peg.5686, fig|287.6641.peg.1576, fig|287.6641.peg.6059, fig|287.6641.peg.5110, fig|287.6641.peg.1253, fig|287.6641.peg.4057, fig|287.6641.peg.3792, fig|287.6641.peg.5689, fig|287.6641.peg.4053, fig|287.6641.peg.496, fig|287.6641.peg.1200, fig|287.6641.peg.4064, fig|287.6641.peg.4056, fig|287.6641.peg.725, fig|287.6641.peg.5688